895 (emmaatlls/git_repository_emma): Methylglyoxal Metabolism
Organism: an organism or community that the file does not name
5 reactions and 10 genes.
The model file names no subsystems; reactions are grouped by the subsystem or pathway that their identifiers have in BiGG, VMH, KEGG or MetaCyc, so a group may be only a fragment of its pathway.

reaction | equation | compartment | EC | gene rule | PMID
Methylglyoxal synthase | Dihydroxyacetone phosphate → Methylglyoxal + Phosphate | cytosol | 4.2.3.3 | OKGECE_01059 (can also be spontaneous) | -
Aldose reductase (methylglyoxal) | H+ + Methylglyoxal + NADPH → Acetol cytosol + NADP+ | cytosol | 1.1.1.- | OKGECE_00441 or OKGECE_00592 or OKGECE_02399 or OKGECE_02413 or OKGECE_03592 | -
Glyoxalase III | H2O + Methylglyoxal → H+ + D-Lactate | cytosol | 4.2.1.130 | OKGECE_00580 | -
Lactoylglutathione lyase | Reduced glutathione + Methylglyoxal → (R)-S-Lactoylglutathione | cytosol | 4.4.1.5 | OKGECE_00789 | -
Hydroxyacylglutathione hydrolase | H2O + (R)-S-Lactoylglutathione → Reduced glutathione + H+ + D-Lactate | cytosol | 3.1.2.6 | OKGECE_00152 or OKGECE_00788 | -